One subsystem of Nostoc-punctiforme (paromita98/RECONSTRUCTION-OF-GENOME-SCALE-METABOLIC-MODEL), a genome-scale metabolic model of Nostoc punctiforme: 17 reactions and 3 genes.

reaction | equation | compartment | EC | gene rule | PMID
ATP:2'-deoxy-5-hydroxymethylcytidine-5'-diphosphate phosphotransferase | ATP + 2'-Deoxy-5-hydroxymethylcytidine-5'-diphosphate <=> ADP + 2'-Deoxy-5-hydroxymethylcytidine-5'-triphosphate | cytosol | 2.7.4.6 | - | -
ATP:UDP phosphotransferase | ATP + UDP <=> ADP + UTP | cytosol | 2.7.4.6 | - | -
UTP:ammonia ligase(ADP-forming) | NH3 + ATP + UTP => Phosphate + 2 H+ + ADP + CTP | cytosol | 6.3.4.2 | NC_010628_1_7454206_7455792 | -
ATP:CDP phosphotransferase | ATP + CDP <=> ADP + CTP | cytosol | 2.7.4.6 | - | -
UTP:L-glutamine amido-ligase (ADP-forming) | H2O + ATP + L-Glutamine + UTP => Phosphate + 2 H+ + ADP + L-Glutamate + CTP | cytosol | 6.3.4.2 | NC_010628_1_7454206_7455792 | -
ATP:UMP phosphotransferase | H+ + ATP + UMP <=> ADP + UDP | cytosol | 2.7.4.22, 2.7.4.14, 2.7.4.5 | NC_010628_1_7590415_7591116 | -
ATP:GDP phosphotransferase | ATP + GDP <=> ADP + GTP | cytosol | 2.7.4.6 | - | -
ATP:nucleoside-diphosphate phosphotransferase | ATP + NDP <=> ADP + NTP | cytosol | 2.7.4.6 | - | -
ATP:CMP phosphotransferase | H+ + ATP + CMP => ADP + CDP | cytosol | 2.7.4.14, 2.7.4.25 | NC_010628_1_7590415_7591116 or NC_010628_1_8017345_8015744 | -
ATP:IDP phosphotransferase | ATP + IDP <=> ADP + ITP | cytosol | 2.7.4.6 | - | -
ATP:dADP phosphotransferase | ATP + dADP <=> ADP + dATP | cytosol | 2.7.4.6 | - | -
ATP:dCMP phosphotransferase | H+ + ATP + dCMP <=> ADP + dCDP | cytosol | 2.7.4.14, 2.7.4.25 | NC_010628_1_7590415_7591116 or NC_010628_1_8017345_8015744 | -
ATP:dCDP phosphotransferase | ATP + dCDP <=> ADP + dCTP | cytosol | 2.7.4.6 | - | -
ATP:dGDP phosphotransferase | ATP + dGDP <=> ADP + dGTP | cytosol | 2.7.4.6 | - | -
ATP:dTDP phosphotransferase | ATP + dTDP <=> ADP + TTP | cytosol | 2.7.4.6 | - | -
ATP:dUDP phosphotransferase | ATP + dUDP <=> ADP + dUTP | cytosol | 2.7.4.6 | - | -
ATP:dIDP phosphotransferase | ATP + dIDP <=> ADP + dITP | cytosol | 2.7.4.6 | - | -

Subsystem: UTP and CTP de novo biosynthesis